De Novo Triacylglycerol Biosynthesis TG(24:0/24:1(15Z)/18:1(11Z)) (SMP0020369, PW021244)

Organism: Homo sapiens
Category: Metabolic

Steps:
1. NADH + Dihydroxyacetone phosphate + Hydrogen Ion => NAD + Glycerol 3-phosphate; catalysed by Glycerol-3-phosphate dehydrogenase [NAD(+)], cytoplasmic (GPD1)
2. Tetracosanoyl-CoA + Glycerol 3-phosphate => Coenzyme A + LPA(24:0/0:0); catalysed by Glycerol-3-phosphate acyltransferase 1, mitochondrial (GPAM)
3. Nervonoyl-CoA + LPA(24:0/0:0) => Coenzyme A + PA(24:0/24:1(15Z)); catalysed by 1-acyl-sn-glycerol-3-phosphate acyltransferase alpha (AGPAT1)
4. PA(24:0/24:1(15Z)) + Water => DG(24:0/24:1(15Z)/0:0) + Phosphate; catalysed by Phosphatidate phosphatase LPIN1 (LPIN1)
5. DG(24:0/24:1(15Z)/0:0) + cis-Vaccenoyl-CoA => Coenzyme A + TG(24:0/24:1(15Z)/18:1(11Z)); catalysed by Diacylglycerol O-acyltransferase 1 (DGAT1)

Linked pathways:
Glycolysis via Dihydroxyacetone phosphate

Proteins:
Glycerol-3-phosphate acyltransferase 1, mitochondrial (GPAM, Q9HCL2); Glycerol-3-phosphate dehydrogenase [NAD(+)], cytoplasmic (GPD1, P21695); 1-acyl-sn-glycerol-3-phosphate acyltransferase alpha (AGPAT1, Q99943); Diacylglycerol O-acyltransferase 1 (DGAT1, O75907); Phosphatidate phosphatase LPIN1 (LPIN1, Q14693)

Metabolites:
Coenzyme A; DG(24:0/24:1(15Z)/0:0); Dihydroxyacetone phosphate; Glycerol 3-phosphate; Hydrogen Ion; LPA(24:0/0:0); NAD; NADH; Nervonoyl-CoA; PA(24:0/24:1(15Z)); Phosphate; TG(24:0/24:1(15Z)/18:1(11Z)); Tetracosanoyl-CoA; Water; cis-Vaccenoyl-CoA

Summary:
A triglyceride (TG, triacylglycerol, TAG, or triacylglyceride) is an ester derived from glycerol and three fatty acids. Triglycerides are the main constituents of body fat in humans and other animals, as well as vegetable fat. They are also present in the blood to enable the bidirectional transference of adipose fat and blood glucose from the liver, and are a major component of human skin oils. (Wikipedia) De novo biosynthesis of triglycerides is also known as the phosphatidic acid pathway, and it is mainly associated with the liver and adipose tissue. All membrane-localized enzymes are coloured dark green in the image. First, dihydroxyacetone phosphate (or glycerone phosphate) from glycolysis is used by the cytosolic enzyme glycerol-3-phosphate dehydrogenase [NAD(+)] to synthesize sn-glycerol 3-phosphate. Second, the mitochondrial outer membrane enzyme glycerol-3-phosphate acyltransferase esterifies an acyl-group to the sn-1 position of sn-glycerol 3-phosphate to form 1-acyl-sn-glycerol 3-phosphate (lysophosphatidic acid or LPA). The next three steps are localized to the endoplasmic reticulum membrane. The enzyme 1-acyl-sn-glycerol-3-phosphate acyltransferase converts LPA into phosphatidic acid (1,2-diacyl-sn-glycerol 3-phosphate) by esterifying an acyl-group to the sn-2 position of the glycerol backbone. Next, magnesium-dependent phosphatidate phosphatase catalyzes the conversion of phosphatidic acid into diacylglycerol. Last, the enzyme diacylglycerol O-acyltransferase synthesizes triacylglycerol from diacylglycerol and a fatty acyl-CoA.

References:
PMID 18238778, PMID 21873652, PMID 16214399, PMID 8944226, PMID 24549054, PMID 7772607, PMID 14702039, PMID 17974005